R. opacus model A (LBLQMM/RhodococcusGSM): Central Metabolism
Organism: an organism or community that the file does not name
5 reactions and 8 genes.
The model file names no subsystems; reactions are grouped by the subsystem or pathway that their identifiers have in BiGG, VMH, KEGG or MetaCyc, so a group may be only a fragment of its pathway.

reaction | equation | compartment | EC | gene rule | PMID
GHBDHy: Gamma-hydroxybutyrate dehydrogenase (NADPH) | H+ + NADPH + Succinic semialdehyde ⇌ Gamma-hydroxybutyrate + NADP+ | cytosol | 1.1.1.-, 1.1.1. | WP_005243405.1 | -
OCOAT3r: 3-oxoacid CoA-transferase (Succinyl-CoA: 4-hydroxybutanoate) | Gamma-hydroxybutyrate + Succinyl-CoA ⇌ Succinate + 4-Hydroxybutanoyl-CoA | cytosol | - | - | -
INS2D: Inositol 2-dehydrogenase | Myo-Inositol + NAD+ → H+ + NADH + 2-Inosose | cytosol | 1.1.1.18 | WP_005237814.1 or WP_005252332.1 or WP_025432957.1 | -
OCOAT1: 3-oxoacid CoA-transferase (Succinyl-CoA: acetoacetate) | Acetoacetate + Succinyl-CoA → Acetoacetyl-CoA + Succinate | cytosol | 2.8.3.5 | WP_005245220.1 or WP_005570063.1 or (WP_005248111.1 and WP_005570063.1) | -
VACOAI: Vinylacetyl-CoA Delta-isomerase | Vinylacetyl-CoA ⇌ Crotonoyl-CoA | cytosol | 5.3.3.3 | WP_025433939.1 | -

Genes: WP_005243405.1, WP_005237814.1, WP_005252332.1, WP_025432957.1, WP_005245220.1, WP_005570063.1, WP_005248111.1, WP_025433939.1